One subsystem of Path2Models BMID000000140775, a genome-scale metabolic model of Clostridium difficile (strain CD196): 30 reactions and 52 genes.
The model assigns no subsystems; reactions are grouped by the KEGG pathway of their KEGG reaction, so a group may be only a fragment of its pathway. Arrows are two-way because the pipeline did not curate directions.

1. Butanoyl-CoA:oxygen 2-oxidoreductase, EC 1.3.3.6, 1.3.8.1, 1.3.8.7, 1.3.99.-, 1.3.99.2, 1.3.99.3
   H(+) + crotonoyl-CoA(4-) + FADH2 <-> H(+) + butanoyl-CoA + FAD  (intracellular)
   Genes: CD196_0384 or CD196_0931

2. Butanoyl-CoA:(acceptor) 2,3-oxidoreductase, EC 1.3.1.44, 1.3.8.1, 1.3.99.2
   H(+) + NADH(2-) + crotonoyl-CoA(4-) <-> butanoyl-CoA + NAD(+)  (intracellular)
   Genes: CD196_0384 or CD196_0931

3. butanoyl-CoA:phosphate butanoyltransferase, EC 2.3.1.19
   CoA + butanoyl phosphate(2-) <-> butanoyl-CoA + phosphate  (intracellular)
   Genes: CD196_0124 or CD196_0660 or MetaCyc_GJED_210_MONOMER or MetaCyc_GJED_744_MONOMER or MetaCyc_GJED_2356_MONOMER

4. butanal:NAD+ oxidoreductase (CoA-acylating), EC 1.2.1.10, 1.2.1.57
   H(+) + NADH(2-) + butanoyl-CoA <-> butanal + CoA + NAD(+)  (intracellular)
   Genes: CD196_0353 or CD196_2185 or CD196_2753

5. R03545, EC 1.1.1.-
   H(+) + butanal + NADPH <-> butan-1-ol + NADP(+)  (intracellular)

6. R03544, EC 1.1.1.-
   H(+) + NADH(2-) + butanal <-> butan-1-ol + NAD(+)  (intracellular)

7. (R)-3-Hydroxybutanoate:NAD+ oxidoreductase, EC 1.1.1.30
   (R)-3-hydroxybutanoate + NAD(+) <-> H(+) + NADH(2-) + acetoacetate  (intracellular)
   Genes: CD196_2520 or MetaCyc_GJED_2607_MONOMER

8. (S)-3-hydroxy-3-methylglutaryl-CoA acetoacetate-lyase (acetyl-CoA-forming), EC 4.1.3.4
   acetoacetate + acetyl-CoA(4-) <-> (3S)-3-hydroxy-3-methylglutaryl-CoA(5-)  (intracellular)
   Genes: CD196_0747 or MetaCyc_GJED_831_MONOMER

9. (S)-3-Hydroxybutanoyl-CoA:NAD+ oxidoreductase, EC 1.1.1.157, 1.1.1.211, 1.1.1.35
   H(+) + NADH(2-) + acetoacetyl-CoA(4-) <-> (S)-3-hydroxybutanoyl-CoA(4-) + NAD(+)  (intracellular)
   Genes: CD196_0935

10. (S)-3-Hydroxybutanoyl-CoA:NADP+ oxidoreductase, EC 1.1.1.157, 1.1.1.35
   H(+) + acetoacetyl-CoA(4-) + NADPH <-> (S)-3-hydroxybutanoyl-CoA(4-) + NADP(+)  (intracellular)
   Genes: CD196_0935

11. (S)-3-Hydroxybutanoyl-CoA hydro-lyase, EC 4.2.1.-, 4.2.1.116, 4.2.1.17, 4.2.1.55
   H2O + crotonoyl-CoA(4-) <-> (S)-3-hydroxybutanoyl-CoA(4-)  (intracellular)
   Genes: CD196_0750 or CD196_0934 or MetaCyc_GJED_834_MONOMER or MetaCyc_GJED_1020_MONOMER

12. butanoyl-CoA:NADP+ 2,3-oxidoreductase, EC 1.3.1.86
   H(+) + crotonoyl-CoA(4-) + NADPH <-> butanoyl-CoA + NADP(+)  (intracellular)
   Genes: MetaCyc_GJED_1017_MONOMER

13. Butanoyl-CoA:acetate CoA-transferase, EC 2.8.3.8
   acetyl-CoA(4-) + butyrate <-> butanoyl-CoA + acetate  (intracellular)
   Genes: CD196_2518 or CD196_2519 or MetaCyc_GJED_2268_MONOMER

14. acetyl-CoA: 4-hydroxybutanoate CoA transferase, EC 2.8.3.-
   acetyl-CoA(4-) + 4-hydroxybutyrate <-> 4-hydroxybutyryl-CoA(4-) + acetate  (intracellular)
   Genes: MetaCyc_GJED_2268_MONOMER

15. 4-hydroxybutanoyl-CoA hydro-lyase, EC 4.2.1.120
   H2O + vinylacetyl-CoA(4-) <-> 4-hydroxybutyryl-CoA(4-)  (intracellular)
   Genes: CD196_2184 or MetaCyc_GJED_2270_MONOMER

16. Butanoate:CoA ligase (AMP-forming), EC 6.2.1.2, 6.2.1.30
   diphosphate(3-) + AMP + butanoyl-CoA <-> CoA + ATP + butyrate  (intracellular)
   Genes: CD196_2518 or CD196_2519

17. ATP:butanoate 1-phosphotransferase, EC 2.7.2.7
   ATP + butyrate <-> butanoyl phosphate(2-) + ADP  (intracellular)
   Genes: CD196_0125 or CD196_2220 or CD196_2270 or MetaCyc_GJED_211_MONOMER or MetaCyc_GJED_2306_MONOMER or MetaCyc_GJED_2357_MONOMER

18. butanal:NADP+ oxidoreductase (CoA-acylating), EC 1.2.1.10, 1.2.1.57
   H(+) + butanoyl-CoA + NADPH <-> butanal + CoA + NADP(+)  (intracellular)

19. Succinate-semialdehyde:NADP+ oxidoreductase, EC 1.2.1.16, 1.2.1.79
   2 H(+) + succinate(2-) + NADPH <-> 4-oxobutanoate + H2O + NADP(+)  (intracellular)
   Genes: MetaCyc_GJED_2271_MONOMER or MetaCyc_GJED_609_MONOMER

20. 4-aminobutanoate:2-oxoglutarate aminotransferase, EC 2.6.1.19
   4-oxobutanoate + L-glutamate <-> 4-aminobutanoate + 2-oxoglutarate  (intracellular)
   Genes: CD196_2021 or MetaCyc_GJED_2104_MONOMER

21. 4-aminobutyrate transaminase (pyruvate dependent), EC 2.6.1.-, 2.6.1.96
   4-oxobutanoate + L-alanine zwitterion <-> 4-aminobutanoate + pyruvate  (intracellular)
   Genes: CD196_2021

22. pyruvate:pyruvate acetaldehydetransferase (decarboxylating), EC 2.2.1.6, 4.1.3.18
   H(+) + 2 pyruvate <-> CO(2) + 2-acetyllactate  (intracellular)
   Genes: CD196_1437 or MetaCyc_GJED_1522_MONOMER

23. pyruvate:ferredoxin 2-oxidoreductase (CoA-acetylating), EC 1.2.7.-, 1.2.7.1
   H(+) + CO(2) + reduced ferredoxin + acetyl-CoA(4-) <-> CoA + oxidized ferredoxin + pyruvate  (intracellular)
   Genes: CD196_2523 or CD196_0037 or CD196_0038 or CD196_0039 or CD196_0040 or CD196_0669 or CD196_0706 or CD196_0973 or CD196_3097

24. Acetyl-CoA:formate C-acetyltransferase, EC 1.97.1.4, 2.3.1.54
   CoA + pyruvate <-> acetyl-CoA(4-) + formate  (intracellular)
   Genes: CD196_0706 or CD196_0973 or CD196_3097 or CD196_0037 or CD196_0038 or CD196_0039 or CD196_0040 or CD196_0669 or MetaCyc_GJED_790_MONOMER or MetaCyc_GJED_3186_MONOMER

25. Acetyl-CoA:acetyl-CoA C-acetyltransferase, EC 2.3.1.16, 2.3.1.9
   CoA + acetoacetyl-CoA(4-) <-> 2 acetyl-CoA(4-)  (intracellular)
   Genes: CD196_0936 or CD196_2517 or CD196_2758

26. Succinate-semialdehyde:NAD+ oxidoreductase, EC 1.2.1.16, 1.2.1.24
   2 H(+) + NADH(2-) + succinate(2-) <-> 4-oxobutanoate + H2O + NAD(+)  (intracellular)
   Genes: MetaCyc_GJED_609_MONOMER

27. 4-Hydroxybutanoate:NAD+ oxidoreductase, EC 1.1.1.61
   H(+) + NADH(2-) + 4-oxobutanoate <-> 4-hydroxybutyrate + NAD(+)  (intracellular)
   Genes: MetaCyc_GJED_2267_MONOMER

28. (3R)-3-Hydroxybutanoyl-CoA hydro-lyase, EC 1.1.1.36, 4.2.1.55
   H2O + crotonoyl-CoA(4-) <-> (R)-3-hydroxybutanoyl-CoA(4-)  (intracellular)
   Genes: CD196_0750 or CD196_0934 or MetaCyc_GJED_834_MONOMER or MetaCyc_GJED_1020_MONOMER

29. Vinylacetyl-CoA delta3-delta2-isomerase, EC 5.3.3.3
   crotonoyl-CoA(4-) <-> vinylacetyl-CoA(4-)  (intracellular)
   Genes: CD196_2184 or MetaCyc_GJED_2270_MONOMER

30. Maleate cis-trans-isomerase, EC 5.2.1.1
   fumarate(2-) <-> maleate(2-)  (intracellular)

Genes: CD196_0384, CD196_0931, CD196_0936, CD196_2517, CD196_2758, CD196_0747, MetaCyc_GJED_831_MONOMER, CD196_2520, MetaCyc_GJED_2607_MONOMER, CD196_2021, MetaCyc_GJED_2104_MONOMER, CD196_1437, MetaCyc_GJED_1522_MONOMER, CD196_0935, CD196_0706, CD196_0973, CD196_3097, CD196_0037, CD196_0038, CD196_0039, CD196_0040, CD196_0669, MetaCyc_GJED_790_MONOMER, MetaCyc_GJED_3186_MONOMER, CD196_0750, CD196_0934, MetaCyc_GJED_834_MONOMER, MetaCyc_GJED_1020_MONOMER, CD196_2184, MetaCyc_GJED_2270_MONOMER, CD196_0124, CD196_0660, MetaCyc_GJED_210_MONOMER, MetaCyc_GJED_744_MONOMER, MetaCyc_GJED_2356_MONOMER, CD196_0353, CD196_2185, CD196_2753, CD196_2518, CD196_2519, MetaCyc_GJED_2268_MONOMER, CD196_0125, CD196_2220, CD196_2270, MetaCyc_GJED_211_MONOMER, MetaCyc_GJED_2306_MONOMER, MetaCyc_GJED_2357_MONOMER, CD196_2523, MetaCyc_GJED_1017_MONOMER, MetaCyc_GJED_2271_MONOMER, MetaCyc_GJED_609_MONOMER, MetaCyc_GJED_2267_MONOMER

Subsystem: Butanoate metabolism